Folate cytosolic in Homo sapiens
Subsystem of S1SBMLmodel (Benjamin-Reyes-S/MitoCore-curation-workflow), a genome-scale metabolic model of Homo sapiens. It holds 12 reactions and 5 genes.

reaction | equation | compartment | EC | gene rule | PMID
FOLR2 Folate + NADPH + H+ --> Dihydrofolate + NADP+ | NADPH [cytosol] + Folate [cytosol] + 0.00164391 prot_pool pseudometabolite for unmeasured proteins [autoPACMEN] -> NADP [cytosol] + Dihydrofolate [cytosol] | several | 1.5.1.3 | DHFR | - Closed in the default model.
DHFR Dihydrofolate + NADPH + H+ --> Tetrahydrofolate + NADP+ | H [cytosol] + NADPH [cytosol] + Dihydrofolate [cytosol] + 0.0018918 prot_pool pseudometabolite for unmeasured proteins [autoPACMEN] -> NADP [cytosol] + Tetrahydrofolate [cytosol] | several | 1.5.1.3 | DHFR | - Closed in the default model.
FTHFL Tetrahydrofolate + Formate + ATP --> ADP + Orthophosphate + 10-Formyltetrahydrofolate | ATP [cytosol] + Tetrahydrofolate [cytosol] + Formate [cytosol] + 4.56871e-05 Pseudo-metabolite of protein ENSG00000100714 [sMOMENT] + 0.00463866 prot_pool pseudometabolite for unmeasured proteins [autoPACMEN] -> 10-Formyltetrahydrofolate [cytosol] + ADP [cytosol] + Orthophosphate [cytosol] | several | 6.3.4.3 | MTHFD1 | -
FTHFDH 10-Formyltetrahydrofolate + NADP+ + H2O --> Tetrahydrofolate + CO2 + NADPH + H+ | 10-Formyltetrahydrofolate [cytosol] + H2O [cytosol] + NADP [cytosol] + 0.0283893 prot_pool pseudometabolite for unmeasured proteins [autoPACMEN] -> H [cytosol] + NADPH [cytosol] + CO2 [cytosol] + Tetrahydrofolate [cytosol] | several | 1.5.1.6 | ALDH1L1 | -
MTHFC 5,10-Methenyltetrahydrofolate + H2O --> 10-Formyltetrahydrofolate + H+ | 10-Formyltetrahydrofolate [cytosol] + H [cytosol] + 0.000110859 prot_pool pseudometabolite for unmeasured proteins [autoPACMEN] -> H2O [cytosol] + 5,10-Methenyltetrahydrofolate [cytosol] + arm reaction metabolite for splitting of MTHFC [sMOMENT] | several | 3.5.4.9 | MTHFD2L | -
FTCD 5-Formiminotetrahydrofolate + H+ --> 5,10-Methenyltetrahydrofolate + Ammonia | Ammonia + 5,10-Methenyltetrahydrofolate -> 2 H + 5-Formiminotetrahydrofolate | cytosol | 4.3.1.4 | FTCD | -
FTCD 5-Formiminotetrahydrofolate + H+ --> 5,10-Methenyltetrahydrofolate + Ammonia | 2 H + 5-Formiminotetrahydrofolate -> Ammonia + 5,10-Methenyltetrahydrofolate | cytosol | 4.3.1.4 | FTCD | -
MTHFD 5,10-Methylenetetrahydrofolate + NADP+ --> 5,10-Methenyltetrahydrofolate + NADPH | NADPH [cytosol] + 5,10-Methenyltetrahydrofolate [cytosol] + 1.50231e-05 Pseudo-metabolite of protein ENSG00000100714 [sMOMENT] + 0.00152531 prot_pool pseudometabolite for unmeasured proteins [autoPACMEN] -> NADP [cytosol] + 5,10-Methylenetetrahydrofolate [cytosol] | several | 1.5.1.5 | MTHFD1 | -
MTHFD 5,10-Methylenetetrahydrofolate + NADP+ --> 5,10-Methenyltetrahydrofolate + NADPH | NADP [cytosol] + 5,10-Methylenetetrahydrofolate [cytosol] + 1.50231e-05 Pseudo-metabolite of protein ENSG00000100714 [sMOMENT] + 0.00152531 prot_pool pseudometabolite for unmeasured proteins [autoPACMEN] -> NADPH [cytosol] + 5,10-Methenyltetrahydrofolate [cytosol] | several | 1.5.1.5 | MTHFD1 | -
MTHFC 5,10-Methenyltetrahydrofolate + H2O --> 10-Formyltetrahydrofolate + H+ | H2O [cytosol] + 5,10-Methenyltetrahydrofolate [cytosol] + 0.000110859 prot_pool pseudometabolite for unmeasured proteins [autoPACMEN] -> 10-Formyltetrahydrofolate [cytosol] + H [cytosol] + arm reaction metabolite for splitting of MTHFC forward [sMOMENT] | several | 3.5.4.9 | MTHFD2L | -
MTHFC 5,10-Methenyltetrahydrofolate + H2O --> 10-Formyltetrahydrofolate + H+ | 10-Formyltetrahydrofolate [cytosol] + H [cytosol] + 2.97089e-06 Pseudo-metabolite of protein ENSG00000100714 [sMOMENT] + 0.000301637 prot_pool pseudometabolite for unmeasured proteins [autoPACMEN] -> H2O [cytosol] + 5,10-Methenyltetrahydrofolate [cytosol] + arm reaction metabolite for splitting of MTHFC [sMOMENT] | several | 3.5.4.9 | MTHFD1 | -
MTHFC 5,10-Methenyltetrahydrofolate + H2O --> 10-Formyltetrahydrofolate + H+ | H2O [cytosol] + 5,10-Methenyltetrahydrofolate [cytosol] + 2.97089e-06 Pseudo-metabolite of protein ENSG00000100714 [sMOMENT] + 0.000301637 prot_pool pseudometabolite for unmeasured proteins [autoPACMEN] -> 10-Formyltetrahydrofolate [cytosol] + H [cytosol] + arm reaction metabolite for splitting of MTHFC forward [sMOMENT] | several | 3.5.4.9 | MTHFD1 | -

Genes: DHFR, ALDH1L1, MTHFD1, FTCD, MTHFD2L